KBase model GCF_000017005.1: Histidine metabolism
Organism: Streptococcus gordonii str. Challis substr. CH1
15 reactions and 16 genes.
The model file names no subsystems; reactions are grouped by the subsystem or pathway that their identifiers have in BiGG, VMH, KEGG or MetaCyc, so a group may be only a fragment of its pathway.

reaction | equation | compartment | EC | gene rule | PMID
5-Amino-2-oxopentanoate:2-oxoglutarate aminotransferase | 2-Oxoglutarate + L-histidinol-phosphate <-> L-Glutamate + imidazole acetol-phosphate | cytosol | 2.6.1.9 | SGO_RS06920 | -
N-Formimino-L-glutamate formiminohydrolase | L-Glutamate + Formamide -> H2O + N-Formimino-L-glutamate | cytosol | 3.5.3.8 | SGO_RS08895 | -
5-Formiminotetrahydrofolate:L-glutamate N-formiminotransferase | L-Glutamate + 5-Formiminotetrahydrofolate <-> Tetrahydrofolate + N-Formimino-L-glutamate | cytosol | 2.1.2.5 | SGO_RS08860 | -
1-(5-phospho-D-ribosyl)-ATP:diphosphate phospho-alpha-D-ribosyl-transferase | ATP + PRPP -> PPi + H+ + Phosphoribosyl-ATP | cytosol | 2.4.2.17 | SGO_RS06910 or SGO_RS06915 | -
Phosphoribosyl-ATP pyrophosphohydrolase | H2O + Phosphoribosyl-ATP -> PPi + 2 H+ + Phosphoribosyl-AMP | cytosol | 3.6.1.31 | SGO_RS06875 and SGO_RS06880 | -
1-(5-phospho-D-ribosyl)-AMP 1,6-hydrolase | H2O + Phosphoribosyl-AMP <-> phosphoribosylformiminoaicar-phosphate | cytosol | 3.5.4.19 | SGO_RS06875 and SGO_RS06880 | -
N-(5'-Phospho-D-ribosylformimino)-5-amino-1- (5''-phospho-D-ribosyl)-4-imidazolecarboxamide ketol-isomerase | H+ + phosphoribosylformiminoaicar-phosphate <-> phosphoribulosylformimino-AICAR-phosphate | cytosol | 5.3.1.16 | SGO_RS06890 | -
Imidazole-glycerol-3-phosphate synthase | L-Glutamine + phosphoribulosylformimino-AICAR-phosphate -> L-Glutamate + 2 H+ + D-erythro-imidazol-glycerol-phosphate + AICAR | cytosol | 2.4.2.-, 4.1.3.-, 4.3.2.10 | SGO_RS06895 and SGO_RS06885 | -
D-erythro-1-(Imidazol-4-yl)glycerol 3-phosphate hydro-lyase | D-erythro-imidazol-glycerol-phosphate -> H2O + imidazole acetol-phosphate | cytosol | 4.2.1.19 | SGO_RS06900 | -
L-Histidinol-phosphate phosphohydrolase | H2O + L-histidinol-phosphate -> Phosphate + L-Histidinol | cytosol | 3.1.3.15 | SGO_RS06870 | -
L-Histidinol:NAD+ oxidoreductase | NAD + L-Histidinol <-> NADH + H+ + L-Histidinal | cytosol | 1.1.1.23 | SGO_RS06905 | -
L-Histidinal:NAD+ oxidoreductase | H2O + NAD + L-Histidinal -> NADH + 2 H+ + L-Histidine | cytosol | 1.1.1.23 | SGO_RS06905 | -
L-histidine ammonia-lyase (urocanate-forming) | L-Histidine -> NH3 + Urocanate | cytosol | 4.3.1.3 | SGO_RS08885 | -
4,5-Dihydro-4-oxo-5-imidazolepropanoate hydro-lyase | H+ + 4-Imidazolone-5-propanoate <-> H2O + Urocanate | cytosol | 4.2.1.49 | SGO_RS08855 | -
4-imidazolone-5-propanoate amidohydrolase | H2O + H+ + 4-Imidazolone-5-propanoate -> N-Formimino-L-glutamate | cytosol | 3.5.2.7 | SGO_RS08850 | -